Cardiolipin Biosynthesis CL(22:5(7Z,10Z,13Z,16Z,19Z)/20:5(5Z,8Z,11Z,14Z,17Z)/22:5(7Z,10Z,13Z,16Z,19Z)/22:5(7Z,10Z,13Z,16Z,19Z)) (SMP0252631)

Organism: Homo sapiens
Category: Metabolite Pathway / Metabolic

Summary
Cardiolipin (CL) is an important component of the inner mitochondrial membrane where it constitutes about 20% of the total lipid composition. It is essential for the optimal function of numerous enzymes that are involved in mitochondrial energy metabolism (Wikipedia). Cardiolipin biosynthesis occurs mainly in the mitochondria, but there also exists an alternative synthesis route for CDP-diacylglycerol that takes place in the endoplasmic reticulum. This second route may supplement this pathway. All membrane-localized enzymes are coloured dark green in the image. First, dihydroxyacetone phosphate (or glycerone phosphate) from glycolysis is used by the cytosolic enzyme glycerol-3-phosphate dehydrogenase [NAD(+)] to synthesize sn-glycerol 3-phosphate. Second, the mitochondrial outer membrane enzyme glycerol-3-phosphate acyltransferase esterifies an acyl-group to the sn-1 position of sn-glycerol 3-phosphate to form 1-acyl-sn-glycerol 3-phosphate (lysophosphatidic acid or LPA). Third, the enzyme 1-acyl-sn-glycerol-3-phosphate acyltransferase converts LPA into phosphatidic acid (PA or 1,2-diacyl-sn-glycerol 3-phosphate) by esterifying an acyl-group to the sn-2 position of the glycerol backbone. PA is then transferred to the inner mitochondrial membrane to continue cardiolipin synthesis. Fourth, magnesium-dependent phosphatidate cytidylyltransferase catalyzes the conversion of PA into CDP-diacylglycerol. Fifth, CDP-diacylglycerol--glycerol-3-phosphate 3-phosphatidyltransferase synthesizes phosphatidylglycerophosphate (PGP). Sixth, phosphatidylglycerophosphatase and protein-tyrosine phosphatase dephosphorylates PGP to form phosphatidylglycerol (PG). Last, cardiolipin synthase catalyzes the synthesis of cardiolipin by transferring a phosphatidyl group from a second CDP-diacylglycerol to PG. It requires a divalent metal cation cofactor.

Reactions among these elements
1. Dihydroxyacetone phosphate + NADH => Glycerol 3-phosphate + NAD; catalysed by Glycerol-3-phosphate dehydrogenase [NAD(+)], cytoplasmic (GPD1)
2. Clupanodonoyl-CoA + Glycerol 3-phosphate => Coenzyme A + LysoPA(22:5(7Z,10Z,13Z,16Z,19Z)/0:0); catalysed by Glycerol-3-phosphate acyltransferase (GPAM)

Proteins
Glycerol-3-phosphate dehydrogenase [NAD(+)], cytoplasmic (GPD1, P21695); 1-Acyl-sn-glycerol-3-phosphate acyltransferase epsilon (AGPAT5, Q9NUQ2); Phosphatidate cytidylyltransferase 2 (CDS2, O95674); CDP-diacylglycerol--glycerol-3-phosphate 3-phosphatidyltransferase, mitochondrial (PGS1, Q32NB8); Phosphatidylglycerophosphatase and protein-tyrosine phosphatase 1 (PTPMT1, Q8WUK0); Cardiolipin synthase (CRLS1, Q9UJA2); Glycerol-3-phosphate acyltransferase

Genes in the diagram
GPAM

Metabolites
CDP-DG(22:5(7Z,10Z,13Z,16Z,19Z)/22:5(7Z,10Z,13Z,16Z,19Z)); Clupanodonoyl-CoA; Coenzyme A; Cytidine monophosphate; Cytidine triphosphate; Dihydroxyacetone phosphate; Eicosapentaenoyl-CoA; Glycerol 3-phosphate; Hydrogen Ion; LysoPA(22:5(7Z,10Z,13Z,16Z,19Z)/0:0); NAD; NADH; PA(22:5(7Z,10Z,13Z,16Z,19Z)/20:5(5Z,8Z,11Z,14Z,17Z)); PG(16:0/16:0); Phosphate; Pyrophosphate; Water

References
PMID 16678169, PMID 21173190, PMID 22409430, PMID 16460752, PMID 24549054, PMID 7772607, PMID 14702039, PMID 17974005